Histidine metabolism in Phocaeicola vulgatus
Subsystem of 821.4637 (emmamglass/ProbioticsAndWomensHealth), a genome-scale metabolic model of Phocaeicola vulgatus. It holds 15 reactions and 19 genes.
The model file names no subsystems; reactions are grouped by the subsystem or pathway that their identifiers have in BiGG, VMH, KEGG or MetaCyc, so a group may be only a fragment of its pathway.
Identifiers like bvu:BVU_2361 are KEGG genes, often of other species, which seem to stand in for this genome's matching genes.

1. Phosphoribosyladenosine Triphosphate:Pyrophosphate Phosphoribosyltransferase (rxn19213_c), EC 2.4.2.17
   ATP + PRPP => Phosphoribosyl-ATP + PPi + H+  (cytosol)
   Genes: bvu:BVU_2361

2. Phosphoribosyl-Atp Pyrophosphatase (rxn19898_c), EC 3.6.1.31
   H2O + Phosphoribosyl-ATP => Phosphoribosyl-AMP + PPi + 2 H+  (cytosol)
   Genes: bvu:BVU_3854

3. 1-(5-phospho-D-ribosyl)-AMP 1,6-hydrolase (rxn30697_c), EC 3.5.4.19
   H2O + Phosphoribosyl-AMP <=> phosphoribosylformiminoaicar-phosphate  (cytosol)
   Genes: bvu:BVU_3854

4. 1-(5-Phosphoribosyl)-5-[(5-Phosphoribosylamino)Methylideneamino]Imidazole-4-Carboxamide Ketol-Isomerase (rxn20608_c), EC 5.3.1.16
   phosphoribosylformiminoaicar-phosphate <=> phosphoribulosylformimino-AICAR-phosphate  (cytosol)
   Genes: bvu:BVU_3852

5. GLUTAMIDOTRANS-RXN (rxn19830_c), EC 2.4.2.-, 4.1.3.-, 4.3.2.10
   L-Glutamine + phosphoribulosylformimino-AICAR-phosphate => D-erythro-imidazol-glycerol-phosphate + AICAR + L-Glutamate + H+  (cytosol)
   Genes: tee:Tel_05505 or rsy:RSUY_05230 or bvu:BVU_3851 or bvu:BVU_3853

6. 5-Formiminotetrahydrofolate:L-glutamate N-formiminotransferase (rxn01641_c), EC 2.1.2.5
   5-Formiminotetrahydrofolate + L-Glutamate <=> N-Formimino-L-glutamate + Tetrahydrofolate  (cytosol)
   Genes: bvu:BVU_0334 or acf:AciM339_1462

7. 5-Amino-2-oxopentanoate:2-oxoglutarate aminotransferase (rxn38148_c), EC 2.6.1.9
   L-Glutamate + imidazole acetol-phosphate <=> 2-Oxoglutarate + L-histidinol-phosphate  (cytosol)
   Genes: bvu:BVU_2363

8. HISTIDPHOS-RXN (rxn30698_c), EC 3.1.3.15
   L-histidinol-phosphate + H2O => L-Histidinol + Phosphate  (cytosol)
   Genes: bvu:BVU_2364 or dfg:B0537_03745

9. Histidinol dehydrogenase (rxn19896_c), EC 1.1.1.23
   NAD + L-Histidinol <=> NADH + H+ + L-Histidinal  (cytosol)
   Genes: bvu:BVU_2362 or tpi:TREPR_3204

10. Histidinal dehydrogenase (rxn19892_c), EC 1.1.1.23
   L-Histidinal + H2O + NAD <=> NADH + 2 H+ + L-Histidine  (cytosol)
   Genes: bvu:BVU_2362 or tpi:TREPR_3204

11. L-Histidine Ammonia-Lyase (Urocanate-Forming) (rxn00867_c), EC 4.3.1.3
   L-Histidine => Urocanate + NH3  (cytosol)
   Genes: bvu:BVU_0338 or boa:Bovatus_04083

12. 4,5-Dihydro-4-oxo-5-imidazolepropanoate hydro-lyase (rxn02085_c), EC 4.2.1.49
   4-Imidazolone-5-propanoate <=> H2O + Urocanate  (cytosol)
   Genes: bvu:BVU_0333

13. L-Histidine Carboxy-Lyase (Histamine-Forming) (rxn32347_c), EC 4.1.1.22, 4.1.1.28
   H+ + L-Histidine => Histamine + CO2  (cytosol)
   Genes: bfr:BF1487

14. D-erythro-1-(Imidazol-4-yl)glycerol 3-phosphate hydro-lyase (rxn30708_c), EC 4.2.1.19
   D-erythro-imidazol-glycerol-phosphate => imidazole acetol-phosphate + H2O  (cytosol)
   Genes: bvu:BVU_2364

15. 4-imidazolone-5-propanoate amidohydrolase (rxn01642_c), EC 3.5.2.7
   H2O + 4-Imidazolone-5-propanoate => N-Formimino-L-glutamate  (cytosol)
   Genes: bvu:BVU_0336